Base excision repair - Ehrlichia chaffeensis Heartland
KEGG pathway echa03410
Organism: Ehrlichia chaffeensis Heartland (Prokaryotes > Bacteria > Alphaproteobacteria > Ehrlichia)
The steps and any description are KEGG's general ones. This genome's genes are matched to them by orthology.
Class: Genetic Information Processing > Replication and repair

Genes
  nth (ECHHL_0758): endonuclease III [K10773; EC 3.2.2.-, 4.2.99.18]
  ECHHL_0229: DNA-3-methyladenine glycosylase family protein [K03652; EC 3.2.2.21]
  mutM (ECHHL_0526): formamidopyrimidine-DNA glycosylase [K10563; EC 3.2.2.23, 4.2.99.18]
  ECHHL_0986: uracil-DNA glycosylase, 4 family protein [K21929; EC 3.2.2.27]
  xth (ECHHL_0597): exodeoxyribonuclease III [K01142; EC 3.1.11.2]
  recJ (ECHHL_0068): single-stranded-DNA-specific exonuclease RecJ [K07462; EC 3.1.-.-]
  ligA (ECHHL_0250): DNA ligase, NAD-dependent [K01972; EC 6.5.1.2]
